# Penicillin and cephalosporin biosynthesis - Bacillus sp. 1s-1
KEGG pathway bacj00311
Organism: Bacillus sp. 1s-1 (Prokaryotes > Bacteria > Bacilli > Bacillus)
The steps and any description are KEGG's general ones. This genome's genes are matched to them by orthology.
Only part of this genome's gene assignments is listed here.
Class: Metabolism > Biosynthesis of other secondary metabolites

Reactions
- Penicillin => 6-Aminopenicillanate. Penicillin + H2O <=> Carboxylate + 6-Aminopenicillanate (R02170, EC 3.5.1.11). Catalysed by penicillin V amidase: CJO35_20925.
- Penicillin => Penicilloic acid. Penicillin + H2O <=> Penicilloic acid (R06363, EC 3.5.2.6). Catalysed by beta-lactamase class A: CJO35_01475.
